Aminobenzoate degradation - Salmonella enterica subsp. enterica serovar Paratyphi A AKU12601
KEGG pathway sek00627
Organism: Salmonella enterica subsp. enterica serovar Paratyphi A AKU12601 (Prokaryotes > Bacteria > Enterobacteria > Salmonella)
Genes are placed on KEGG's reference pathway by orthology. The organism may not use every step.
Class: Metabolism > Xenobiotics biodegradation and metabolism

Reactions
Benzoyl phosphate => Benzoate. Benzoyl phosphate + H2O <=> Benzoate + Orthophosphate (R01421, EC 3.6.1.7). Catalysed by acylphosphatase: SSPA1641.
Phenol => 4-Hydroxybenzoate. 4-Hydroxybenzoate <=> Phenol + CO2 (R01238, EC 4.1.1.61). Catalysed by vanillate/4-hydroxybenzoate decarboxylase subunit C: SSPA2590.
